One subsystem of SRR22360819_bin.26 (ParkinsonLab/Chicken_microbiome), a genome-scale metabolic model of an organism or community that the file does not name: 4 reactions and 3 genes.

1. D-Ribose 1,5-phosphomutase, EC 5.4.2.7, 2.7.5.6
   Ribose 1-phosphate ⇌ ribose-5-phosphate  (cytosol)
   Genes: k141_158960_7090_8205 or k141_60154_6462_4954

2. 2-Deoxy-D-ribose 1-phosphate 1,5-phosphomutase, EC 5.4.2.7, 2.7.5.6
   deoxyribose-1-phosphate ⇌ deoxyribose-5-phosphate  (cytosol)
   Genes: k141_158960_7090_8205

3. 2-deoxy-D-ribose-5-phosphate acetaldehyde-lyase (D-glyceraldehyde-3-phosphate-forming), EC 4.1.2.4
   deoxyribose-5-phosphate ⇌ Acetaldehyde + Glyceraldehyde3-phosphate  (cytosol)
   Genes: k141_146253_1182_568

4. D-Ribose 1,5-phosphomutase, EC 5.4.2.7, 2.7.5.6
   Ribose 1-phosphate ⇌ alpha-D-Ribose 5-phosphate  (cytosol)
   Genes: k141_158960_7090_8205 or k141_60154_6462_4954

Subsystem: 2'-deoxy-alpha-D-ribose 1-phosphate degradation